One subsystem of AGORA2 Streptococcus intermedius F0413, a genome-scale metabolic model of Streptococcus intermedius F0413, version 2.01: 29 reactions and 39 genes.

- H2O + Salicin 6-phosphate → 2-(Hydroxymethyl)phenol + D-Glucose 6-phosphate in the cytosol. 6-phospho-beta-glucosidase (EC 3.2.1.86), encoded by WP_003074431.1 or WP_003073306.1 or HMPREF9177_RS04030.
- D-Glucose 6-phosphate ⇌ beta-D-glucose 6-phosphate in the cytosol. alpha-D-Glucose 6-phosphate ketol-isomerase (EC 5.3.1.9), encoded by DQN42_RS00835 [WP_003074745.1] or HMPREF9177_RS07625.
- beta-D-glucose 6-phosphate ⇌ D-Fructose 6-phosphate in the cytosol. beta-D-Glucose 6-phosphate ketol-isomerase (EC 5.3.1.9), encoded by HMPREF9177_RS07625 or DQN42_RS00835 [WP_003074745.1].
- ATP + D-Fructose 6-phosphate → ADP + D-Fructose 1,6-bisphosphate + H+ in the cytosol. Phosphofructokinase (EC 2.7.1.11), encoded by 883167.4.224_22.peg.
- D-Fructose 1,6-bisphosphate ⇌ Dihydroxyacetone phosphate + Glyceraldehyde 3-phosphate in the cytosol. Fructose-Bisphosphate Aldolase (EC 4.1.2.13), encoded by 883167.4.1040_5.peg.
- Dihydroxyacetone phosphate ⇌ Glyceraldehyde 3-phosphate in the cytosol. Triose-Phosphate Isomerase (EC 5.3.1.1), encoded by 883167.4.1910_45.peg or 883167.4.712_45.peg.
- Glyceraldehyde 3-phosphate + NAD+ + phosphate ⇌ 3-Phospho-D-glyceroyl phosphate + H+ + NADH in the cytosol. Glyceraldehyde-3-Phosphate Dehydrogenase (EC 1.2.1.12, 1.2.1.59), no gene assigned.
- 3-Phospho-D-glycerate + ATP ⇌ 3-Phospho-D-glyceroyl phosphate + ADP in the cytosol. Phosphoglycerate Kinase (EC 2.7.2.3), encoded by 883167.4.1121_30.peg.
- D-Fructose 1,6-bisphosphate + H2O → D-Fructose 6-phosphate + phosphate in the cytosol. Fructose-Bisphosphatase (EC 3.1.3.11), encoded by 883167.4.628_9.peg.
- D-Glucose 6-phosphate ⇌ D-Fructose 6-phosphate in the cytosol. Glucose-6-Phosphate Isomerase (EC 5.3.1.9), encoded by 883167.4.1536_27.peg.
- D-Glucose 1-phosphate ⇌ D-Glucose 6-phosphate in the cytosol. Phosphoglucomutase (EC 5.4.2.2, 5.4.2.5, 5.4.2.8), encoded by HMPREF9177_RS01310 or WP_003072184.1 or WP_003072310.1.
- H2O + Salicin 6-phosphate → 2-(Hydroxymethyl)phenol + beta-D-glucose 6-phosphate in the cytosol. Salicin 6 phosphate glucohydrolase (EC 3.2.1.86), encoded by (WP_003074431.1 or WP_003073306.1 or HMPREF9177_RS04030) or (HMPREF9177_RS04030 or WP_003073306.1 or WP_003074431.1).
- Arbutin 6-phosphate + H2O → D-Glucose 6-phosphate + Hydroquinone in the cytosol. Arbutin 6-phosphate glucohydrolase (EC 3.2.1.86), encoded by WP_003074431.1 or WP_003073306.1 or HMPREF9177_RS04030.
- Arbutin 6-phosphate + H2O → beta-D-glucose 6-phosphate + Hydroquinone in the cytosol. Arbutin 6-phosphate glucohydrolase (EC 3.2.1.86), encoded by (WP_003073306.1 or HMPREF9177_RS04030 or WP_003074431.1) or (HMPREF9177_RS04030 or WP_003073306.1 or WP_003074431.1).
- Acetate + ATP + CoA → Acetyl-CoA + AMP + Diphosphate in the cytosol. Acetyl Coenzyme A Synthetase (EC 6.2.1.1), no gene assigned.
- Ethanol + NAD+ ⇌ Acetaldehyde + H+ + NADH in the cytosol. alcohol dehydrogenase (ethanol) (EC 1.1.1.1, 1.1.1.71), encoded by (HMPREF9177_RS09015 or HMPREF9177_RS08370 or HMPREF9177_RS05320) or (HMPREF9177_RS09015 or HMPREF9177_RS05320 or HMPREF9177_RS08370).
- 6-Phospho-beta-D-glucosyl-(1,4)-D-glucose + H2O → D-Glucose 6-phosphate + D-glucose in the cytosol. 6-phospho-beta-glucosidase (EC 3.2.1.86), encoded by (WP_003074431.1 or HMPREF9177_RS04030 or WP_003073306.1) or (WP_003073306.1 or HMPREF9177_RS04030 or WP_003074431.1).
- beta D-glucose ⇌ D-glucose in the cytosol. aldose 1-epimerase (glucose), reversible (EC 5.1.3.3), encoded by HMPREF9177_RS08420 or DQN42_RS02235 [WP_003073643.1].
- ATP + D-glucose → ADP + D-Glucose 6-phosphate + H+ in the cytosol. Hexokinase (D-Glucose:ATP) (EC 2.7.1.1, 2.7.1.2), encoded by HMPREF9177_RS02785 or WP_003072868.1.
- D-Glycerate 2-phosphate ⇌ H2O + Phosphoenolpyruvate in the cytosol. Enolase (EC 4.2.1.11), encoded by 883167.4.536_3.peg.
- ADP + H+ + Phosphoenolpyruvate → ATP + Pyruvate in the cytosol. Pyruvate Kinase (EC 2.7.1.40), encoded by 883167.4.225_36.peg.
- L-lactate + NAD+ ⇌ H+ + NADH + Pyruvate in the cytosol. L-Lactate Dehydrogenase (EC 1.1.1.27), encoded by (HMPREF9177_RS02515 or DQN42_RS04740 [WP_003072763.1]) or (HMPREF9177_RS02515 or DQN42_RS04740 [WP_003072763.1]).
- ATP + phosphate + Pyruvate → AMP + H+ + Phosphoenolpyruvate + Diphosphate in the cytosol. Pyruvate,phosphate dikinase. (EC 2.7.9.1), encoded by HMPREF9177_RS03080 or WP_003072970.1.
- ATP + D-Fructose 1-phosphate → ADP + D-Fructose 1,6-bisphosphate + H+ in the cytosol. fructose-1-phosphate kinase (EC 2.7.1.56), encoded by ((WP_003072193.1 or HMPREF9177_RS00990) and HMPREF9177_RS00640) or (HMPREF9177_RS01815 or WP_003072507.1).
- ATP + D-Glucose 1-phosphate + H+ → ADP alpha-D-glucoside(2-) + Diphosphate in the cytosol. glucose-1-phosphate adenylyltransferase (EC 2.7.7.27), encoded by HMPREF9177_RS00830 and (HMPREF9177_RS00825 or DQN42_RS06320 [WP_003072133.1]).
- ATP + beta D-glucose → ADP + beta-D-glucose 6-phosphate + H+ in the cytosol. ATPD-glucose 6-phosphotransferase (EC 2.7.1.1), encoded by HMPREF9177_RS02785 or WP_003072868.1.
- dihydrolipoamide + NAD+ → H+ + lipoamide + NADH in the cytosol. pyruvate dehydrogenase (dihydrolipoamide dehydrogenase) (EC 1.8.1.4), encoded by HMPREF9177_RS02500.
- ATP + D-Tagatose 6-phosphate → ADP + H+ + D-Tagatose 1,6-biphosphate in the cytosol. Phosphofructokinase (EC 2.7.1.11), encoded by ((HMPREF9177_RS00990 or WP_003072193.1) and HMPREF9177_RS00640) or HMPREF9177_RS01115 or (WP_003072507.1 or HMPREF9177_RS01815).
- D-Glycerate 2-phosphate ⇌ 3-Phospho-D-glycerate in the cytosol. Phosphoglycerate Mutase (EC 5.4.2.1, 5.4.2.11, 5.4.2.12), encoded by 883167.4.103_33.peg.

Subsystem: Glycolysis/gluconeogenesis